Cardiolipin Biosynthesis CL(18:1(9Z)/18:2(9Z,12Z)/18:1(9Z)/22:6(4Z,7Z,10Z,13Z,16Z,19Z)) (SMP0079299, PW080315)

Organism: Bos taurus
Category: Metabolic
Propagated by homology from PW029978

Description
Cardiolipin (CL) is an important component of the inner mitochondrial membrane where it constitutes about 20% of the total lipid composition. It is essential for the optimal function of numerous enzymes that are involved in mitochondrial energy metabolism. (Wikipedia) Cardiolipin biosynthesis occurs mainly in the mitochondria, but there also exists an alternative synthesis route for CDP-diacylglycerol that takes place in the endoplasmic reticulum. This second route may supplement this pathway. All membrane-localized enzymes are coloured dark green in the image. First, dihydroxyacetone phosphate (or glycerone phosphate) from glycolysis is used by the cytosolic enzyme glycerol-3-phosphate dehydrogenase [NAD(+)] to synthesize sn-glycerol 3-phosphate. Second, the mitochondrial outer membrane enzyme glycerol-3-phosphate acyltransferase esterifies an acyl-group to the sn-1 position of sn-glycerol 3-phosphate to form 1-acyl-sn-glycerol 3-phosphate (lysophosphatidic acid or LPA). Third, the enzyme 1-acyl-sn-glycerol-3-phosphate acyltransferase converts LPA into phosphatidic acid (PA or 1,2-diacyl-sn-glycerol 3-phosphate) by esterifying an acyl-group to the sn-2 position of the glycerol backbone. PA is then transferred to the inner mitochondrial membrane to continue cardiolipin synthesis. Fourth, magnesium-dependent phosphatidate cytidylyltransferase catalyzes the conversion of PA into CDP-diacylglycerol. Fifth, CDP-diacylglycerol--glycerol-3-phosphate 3-phosphatidyltransferase synthesizes phosphatidylglycerophosphate (PGP). Sixth, phosphatidylglycerophosphatase and protein-tyrosine phosphatase dephosphorylates PGP to form phosphatidylglycerol (PG). Last, cardiolipin synthase catalyzes the synthesis of cardiolipin by transferring a phosphatidyl group from a second CDP-diacylglycerol to PG. It requires a divalent metal cation cofactor.

Steps
1. NADH + Dihydroxyacetone phosphate + Hydrogen Ion => NAD + Glycerol 3-phosphate; catalysed by Glycerol-3-phosphate dehydrogenase [NAD(+)], cytoplasmic (GPD1)
2. Oleoyl-CoA + Glycerol 3-phosphate => Coenzyme A + LPA(18:1(9Z)/0:0); catalysed by Dihydroxyacetone phosphate acyltransferase (GNPAT)
3. Linoleoyl-CoA + LPA(18:1(9Z)/0:0) => Coenzyme A + PA(18:1(9Z)/18:2(9Z,12Z)); catalysed by 1-acyl-sn-glycerol-3-phosphate acyltransferase delta (AGPAT4)
4. Transport: PA(18:1(9Z)/18:2(9Z,12Z)) [Mitochondrial Outer Membrane] => PA(18:1(9Z)/18:2(9Z,12Z)) [Mitochondrial Inner Membrane]
5. Cytidine triphosphate + PA(18:1(9Z)/18:2(9Z,12Z)) => CDP-DG(18:1(9Z)/18:2(9Z,12Z)) + Pyrophosphate; catalysed by Phosphatidate cytidylyltransferase 2 (CDS2); EC 2.7.7.41
6. CDP-DG(18:1(9Z)/18:2(9Z,12Z)) + Glycerol 3-phosphate => Cytidine monophosphate + PGP(18:1(9Z)/18:2(9Z,12Z)); catalysed by CDP-diacylglycerol--glycerol-3-phosphate 3-phosphatidyltransferase, mitochondrial (PGS1); EC 2.7.8.5
7. Water + PGP(18:1(9Z)/18:2(9Z,12Z)) => PG(18:1(9Z)/18:2(9Z,12Z)) + Phosphate; catalysed by Protein tyrosine phosphatase, mitochondrial 1 (PTPMT1)
8. PG(18:1(9Z)/18:2(9Z,12Z)) + CDP-DG(18:1(9Z)/22:6(4Z,7Z,10Z,13Z,16Z,19Z)) => Cytidine monophosphate + CL(18:1(9Z)/18:2(9Z,12Z)/18:1(9Z)/22:6(4Z,7Z,10Z,13Z,16Z,19Z)); catalysed by CRLS1 protein (CRLS1)

Linked pathways
Glycolysis via Dihydroxyacetone phosphate

Proteins
Glycerol-3-phosphate dehydrogenase [NAD(+)], cytoplasmic (GPD1, Q5EA88); Phosphatidate cytidylyltransferase 2 (CDS2, A0JNC1); Dihydroxyacetone phosphate acyltransferase (GNPAT, A4IF87); CDP-diacylglycerol--glycerol-3-phosphate 3-phosphatidyltransferase, mitochondrial (PGS1, Q2KJ28); CRLS1 protein (CRLS1, A5PJS7); Protein tyrosine phosphatase, mitochondrial 1 (PTPMT1, Q2NKZ7); 1-acyl-sn-glycerol-3-phosphate acyltransferase delta (AGPAT4, Q5E9R2)

Metabolites
CDP-DG(18:1(9Z)/18:2(9Z,12Z)); CDP-DG(18:1(9Z)/22:6(4Z,7Z,10Z,13Z,16Z,19Z)); CL(18:1(9Z)/18:2(9Z,12Z)/18:1(9Z)/22:6(4Z,7Z,10Z,13Z,16Z,19Z)); Coenzyme A; Cytidine monophosphate; Cytidine triphosphate; Dihydroxyacetone phosphate; Glycerol 3-phosphate; Hydrogen Ion; LPA(18:1(9Z)/0:0); Linoleoyl-CoA; NAD; NADH; Oleoyl-CoA; PA(18:1(9Z)/18:2(9Z,12Z)); PG(18:1(9Z)/18:2(9Z,12Z)); PGP(18:1(9Z)/18:2(9Z,12Z)); Phosphate; Pyrophosphate; Water

References
PMID 22409430